Phenylalanine metabolism in Bacteroides sp. CAG:530
Subsystem of 1262741.0 (lanl/friendlyNets), a genome-scale metabolic model of Bacteroides sp. CAG:530. It holds 3 reactions and 5 genes.
The model file names no subsystems; reactions are grouped by the subsystem or pathway that their identifiers have in BiGG, VMH, KEGG or MetaCyc, so a group may be only a fragment of its pathway.

- 2-Phenylacetamide + H2O + H+ <-> PACT + NH3 in the cytosol. 2-phenylacetamide amidohydrolase (EC 3.5.1.4), encoded by CDA77521.1.
- Acetaldehyde + NAD + CoA <-> NADH + Acetyl-CoA + H+ in the cytosol. acetaldehyde:NAD+ oxidoreductase (CoA-acetylating) (EC 1.2.1.10), encoded by CDA76887.1.
- 2-Oxoglutarate + L-Phenylalanine <-> L-Glutamate + Phenylpyruvate in the cytosol. L-Phenylalanine:2-oxoglutarate aminotransferase (EC 2.6.1.1, 2.6.1.5, 2.6.1.57), encoded by CDA75310.1 or CDA75026.1 or CDA75310.1 or CDA74714.1.

Genes: CDA77521.1, CDA76887.1, CDA75310.1, CDA75026.1, CDA74714.1